A KEGG organism pathway
Organism: Paenibacillus sp. FSL P4-0081 (Prokaryotes > Bacteria > Bacilli > Paenibacillus)
Genes are placed on KEGG's reference pathway by orthology. The organism may not use every step.

[Reactions]
* L-Glutamate <=> Ammonia + 2-Oxoglutarate. L-Glutamate + NADP+ + H2O <=> 2-Oxoglutarate + Ammonia + NADPH + H+ (R00248, EC 1.4.1.13, 1.4.1.4). Catalysed by glutamate dehydrogenase (NADP+): P40081_16845; glutamate synthase (NADPH) large chain: P40081_06030; glutamate synthase (NADPH) small chain: P40081_02110, P40081_20520.
* L-Glutamine + 2-Oxoglutarate => L-Glutamate. 2 L-Glutamate + NADP+ <=> L-Glutamine + 2-Oxoglutarate + NADPH + H+ (R00114, EC 1.4.1.13). Catalysed by glutamate synthase (NADPH) large chain: P40081_06030; glutamate synthase (NADPH) small chain: P40081_02110, P40081_20520.
* L-Glutamate => L-Glutamine. ATP + L-Glutamate + Ammonia <=> ADP + Orthophosphate + L-Glutamine (R00253, EC 6.3.1.2). Catalysed by glutamine synthetase: P40081_10420, P40081_20750.
* L-Glutamine => Ammonia + L-Glutamate. L-Glutamine + H2O <=> L-Glutamate + Ammonia (R00256, EC 3.5.1.2, 6.3.5.5). Catalysed by carbamoyl-phosphate synthase large subunit: P40081_28720; phosphoribosylformylglycinamidine synthase subunit PurQ / glutaminase: P40081_03770.
* L-Glutamine => Carbamoyl phosphate. 2 ATP + L-Glutamine + HCO3- + H2O <=> 2 ADP + Orthophosphate + L-Glutamate + Carbamoyl phosphate (R00575, EC 6.3.5.5). Catalysed by carbamoyl-phosphate synthase large subunit: P40081_28720.
* 2-Oxoglutaramate => 2-Oxoglutarate. 2-Oxoglutaramate + H2O <=> 2-Oxoglutarate + Ammonia (R00269, EC 3.5.1.3). Catalysed by omega-amidase: P40081_03235.
* L-Glutamine => D-Glucosamine 6-phosphate. L-Glutamine + D-Fructose 6-phosphate <=> L-Glutamate + D-Glucosamine 6-phosphate (R00768, EC 2.6.1.16). Catalysed by glutamine---fructose-6-phosphate transaminase (isomerizing): P40081_33695.
* L-Glutamine => 5-Phosphoribosylamine. 5-Phosphoribosylamine + Diphosphate + L-Glutamate <=> L-Glutamine + 5-Phospho-alpha-D-ribose 1-diphosphate + H2O (R01072, EC 2.4.2.14). Catalysed by amidophosphoribosyltransferase: P40081_03780.
* Pyruvate => L-Alanine. L-Alanine + NAD+ + H2O <=> Pyruvate + Ammonia + NADH + H+ (R00396, EC 1.4.1.1). Catalysed by alanine dehydrogenase: P40081_01525.
* L-Alanine => Pyruvate. L-Alanine + Glyoxylate <=> Pyruvate + Glycine (R00369, EC 2.6.1.44). Catalysed by alanine-glyoxylate transaminase / (R)-3-amino-2-methylpropionate-pyruvate transaminase: P40081_02890.
* 2-Oxosuccinamate => Oxaloacetate. 2-Oxosuccinamate + H2O <=> Oxaloacetate + Ammonia (R00348, EC 3.5.1.3). Catalysed by omega-amidase: P40081_03235.
* L-Aspartate => Oxaloacetate. L-Aspartate + H2O + Oxygen <=> Oxaloacetate + Ammonia + Hydrogen peroxide (R00357, EC 1.4.3.16). Catalysed by L-aspartate oxidase: P40081_00320.
* L-Asparagine => L-Aspartate. L-Asparagine + H2O <=> L-Aspartate + Ammonia (R00485, EC 3.5.1.1). Catalysed by L-asparaginase: P40081_22875.
* L-Aspartate => Fumarate. L-Aspartate <=> Fumarate + Ammonia (R00490, EC 4.3.1.1). Catalysed by aspartate ammonia-lyase: aspA (P40081_21340).
* L-Aspartate <=> L-Asparagine. ATP + L-Aspartate + L-Glutamine + H2O <=> AMP + Diphosphate + L-Asparagine + L-Glutamate (R00578, EC 6.3.5.4). Catalysed by asparagine synthase (glutamine-hydrolysing): P40081_30815, P40081_04660.
* L-Aspartate => N6-(1,2-Dicarboxyethyl)-AMP. GTP + IMP + L-Aspartate <=> GDP + Orthophosphate + N6-(1,2-Dicarboxyethyl)-AMP (R01135, EC 6.3.4.4). Catalysed by adenylosuccinate synthase: P40081_13330, P40081_37355.
* N6-(1,2-Dicarboxyethyl)-AMP => Fumarate. N6-(1,2-Dicarboxyethyl)-AMP <=> Fumarate + AMP (R01083, EC 4.3.2.2). Catalysed by adenylosuccinate lyase: P40081_03755.
* L-Aspartate => N-Carbamoyl-L-aspartate. Carbamoyl phosphate + L-Aspartate <=> Orthophosphate + N-Carbamoyl-L-aspartate (R01397, EC 2.1.3.2). Catalysed by aspartate carbamoyltransferase catalytic subunit: P40081_28735.
* L-Aspartate => N-(L-Arginino)succinate. ATP + L-Citrulline + L-Aspartate <=> AMP + Diphosphate + N-(L-Arginino)succinate (R01954, EC 6.3.4.5). Catalysed by argininosuccinate synthase: P40081_34805.
* N-(L-Arginino)succinate => Fumarate. N-(L-Arginino)succinate <=> Fumarate + L-Arginine (R01086, EC 4.3.2.1). Catalysed by argininosuccinate lyase: P40081_34800.

The pathway described above: Alanine, aspartate and glutamate metabolism - Paenibacillus sp. FSL P4-0081
KEGG pathway paen00250
Class: Metabolism > Amino acid metabolism
